One subsystem of Lactobacillus reuteri strain RC-14 (Tjmoutinho/Lactobacillus), a genome-scale metabolic model of Limosilactobacillus reuteri: 7 reactions and 4 genes.
The model file names no subsystems; reactions are grouped by the subsystem or pathway that their identifiers have in BiGG, VMH, KEGG or MetaCyc, so a group may be only a fragment of its pathway.

- H2O + N-acetyl-LL-2,6-diaminopimelate <-> Acetate + LL-2,6-Diaminopimelate in the cytosol. N6-Acetyl-LL-2,6-diaminoheptanedioate amidohydrolase (EC 3.5.1.47), encoded by 1598_._370_._peg_._180.
- LL-2,6-Diaminopimelate <-> meso-2,6-Diaminopimelate in the cytosol. LL-2,6-Diaminoheptanedioate 2-epimerase (EC 5.1.1.7), encoded by 1598_._370_._peg_._184.
- H+ + meso-2,6-Diaminopimelate <-> CO2 + L-Lysine in the cytosol. meso-2,6-diaminoheptanedioate carboxy-lyase (L-lysine-forming) (EC 4.1.1.20), encoded by 1598_._370_._peg_._182.
- ATP + meso-2,6-Diaminopimelate + UDP-N-acetylmuramoyl-L-alanyl-D-glutamate -> ADP + Phosphate + H+ + UDP-N-acetylmuramoyl-L-alanyl-D-gamma-glutamyl-meso-2-6-diaminopimelate in the cytosol. UDP-N-acetylmuramoyl-L-alanyl-D-glutamate:(L)-meso-2,6-diaminoheptanedioate gamma-ligase (ADP-forming) (EC 6.3.2.13), no gene assigned.
- ATP + Ala-Ala + UDP-N-acetylmuramoyl-L-alanyl-D-gamma-glutamyl-meso-2-6-diaminopimelate -> ADP + Phosphate + H+ + UDP-N-acetylmuramoyl-L-alanyl-D-glutamyl-6-carboxy-L-lysyl-D-alanyl- D-alanine in the cytosol. UDP-N-acetylmuramoyl-L-alanyl-D-glutamyl-meso-2,6-diaminoheptanedioate:D-alanyl-D-alanine ligase(ADP-forming) (EC 6.3.2.10, 6.3.2.15), no gene assigned.
- L-2-Amino-6-oxopimelate -> H2O + H+ + tetrahydrodipicolinate in the cytosol. rxn03012 (EC 3.5.99.-), no gene assigned.
- H2O + Acetyl-CoA + tetrahydrodipicolinate <-> CoA + L-2-Acetamido-6-oxopimelate in the cytosol. Acetyl-CoA:L-2,3,4,5-tetrahydrodipicolinate N2-acetyltransferase (EC 2.3.1.89), encoded by 1598_._370_._peg_._181.

Subsystem: Lysine biosynthesis